De Novo Triacylglycerol Biosynthesis TG(a-21:0/a-13:0/a-13:0) (SMP0106800, PW107841)

Organism: Rattus norvegicus
Category: Metabolic

Summary:
A triglyceride (TG, triacylglycerol, TAG, or triacylglyceride) is an ester derived from glycerol and three fatty acids. Triglycerides are the main constituents of body fat in humans and other animals, as well as vegetable fat. They are also present in the blood to enable the bidirectional transference of adipose fat and blood glucose from the liver, and are a major component of human skin oils (Wikipedia). De novo biosynthesis of triglycerides is also known as the phosphatidic acid pathway, and it is mainly associated with the liver and adipose tissue. All membrane-localized enzymes are coloured dark green in the image. First, dihydroxyacetone phosphate (or glycerone phosphate) from glycolysis is used by the cytosolic enzyme glycerol-3-phosphate dehydrogenase [NAD(+)] to synthesize sn-glycerol 3-phosphate. Second, the mitochondrial outer membrane enzyme glycerol-3-phosphate acyltransferase esterifies an acyl-group to the sn-1 position of sn-glycerol 3-phosphate to form 1-acyl-sn-glycerol 3-phosphate (lysophosphatidic acid or LPA). The next three steps are localized to the endoplasmic reticulum membrane. The enzyme 1-acyl-sn-glycerol-3-phosphate acyltransferase converts LPA into phosphatidic acid (1,2-diacyl-sn-glycerol 3-phosphate) by esterifying an acyl-group to the sn-2 position of the glycerol backbone. Next, magnesium-dependent phosphatidate phosphatase catalyzes the conversion of phosphatidic acid into diacylglycerol. Last, the enzyme diacylglycerol O-acyltransferase synthesizes triacylglycerol from diacylglycerol and a fatty acyl-CoA.

Steps:
1. NADH + Dihydroxyacetone phosphate + Hydrogen Ion => NAD + Glycerol 3-phosphate; catalyst: Glycerol-3-phosphate dehydrogenase [NAD(+)], cytoplasmic (Gpd1l)
2. Anteisoheneicosanoyl-CoA + Glycerol 3-phosphate => Coenzyme A + LPA(a-21:0/0:0); catalyst: Glycerol-3-phosphate acyltransferase 2, mitochondrial (Gpat2)
3. Transport: LPA(a-21:0/0:0) [Mitochondrial Outer Membrane] => LPA(a-21:0/0:0) [Endoplasmic Reticulum Membrane]
4. Anteisotridecanoyl-CoA + LPA(a-21:0/0:0) => Coenzyme A + PA(a-21:0/a-13:0); catalyst: 1-acylglycerol-3-phosphate O-acyltransferase 1
5. PA(a-21:0/a-13:0) + Water => DG(a-21:0/a-13:0/0:0) + Phosphate; catalyst: Lipin 2
6. Anteisotridecanoyl-CoA + DG(a-21:0/a-13:0/0:0) => TG(a-21:0/a-13:0/a-13:0) + Coenzyme A; catalyst: Diacylglycerol O-acyltransferase (Dgat1)

Linked pathways:
Glycolysis via Dihydroxyacetone phosphate

Proteins:
Glycerol-3-phosphate dehydrogenase [NAD(+)] (Gpd1l, D3ZAP9); Glycerol-3-phosphate acyltransferase 2, mitochondrial (Gpat2, D3ZI76); 1-acylglycerol-3-phosphate O-acyltransferase 1; Lipin 2; Diacylglycerol O-acyltransferase 1 (Dgat1, Q9ERM3)

Metabolites:
Anteisoheneicosanoyl-CoA; Anteisotridecanoyl-CoA; Coenzyme A; DG(a-21:0/a-13:0/0:0); Dihydroxyacetone phosphate; Glycerol 3-phosphate; Hydrogen Ion; LPA(a-21:0/0:0); NAD; NADH; PA(a-21:0/a-13:0); Phosphate; TG(a-21:0/a-13:0/a-13:0); Water